Propanoate metabolism in an organism or community that the file does not name
Subsystem of 2015_03_23_model (marichards/methanococcus), a genome-scale metabolic model of an organism or community that the file does not name. It holds 4 reactions and 1 gene.
The model file names no subsystems; reactions are grouped by the subsystem or pathway that their identifiers have in BiGG, VMH, KEGG or MetaCyc, so a group may be only a fragment of its pathway.

- CoA + Propionyladenylate -> AMP + Propionyl-CoA in the cytosol. Propinol adenylate:CoA ligase (AMP-forming) (EC 6.2.1.1, 6.2.1.17), encoded by mmp0148.
- CoA + ATP + Propionate <-> Phosphate + ADP + Propionyl-CoA in the cytosol. Propanoate:CoA ligase (ADP-forming) (EC 6.2.1.13), encoded by mmp0148.
- PPi + Propionyladenylate -> H + ATP + Propionate in the cytosol. Propanoate:CoA ligase (AMP-forming) (EC 6.2.1.1, 6.2.1.17), encoded by mmp0148.
- Acetyl-CoA + Oxaloacetate -> Pyruvate + Malonyl-CoA in the cytosol. Malonyl-CoA:pyruvate carboxyltransferase (EC 2.1.3.1), no gene assigned.